AGORA2 Bacillus cereus Rock3 42: Steroid metabolism
Organism: Bacillus cereus Rock3 42
3 reactions and 4 genes.

- 25(S)-trihydroxycoprostanoyl-CoA + NAD+ <=> 3a,7a-Dihydroxy-5b-24-oxocholestanoyl-CoA + H+ + NADH in the cytosol. 3alpha,7alpha,24-trihydroxy-5beta-cholestanoyl-CoA oxidoreductase (NAD), encoded by WP_000486380.1 or BCERE0021_RS24250.
- H2O + cholesterol ester <=> R total 2 position + cholesterol + H+ in the cytosol. cholesterol ester acylhydrolase, encoded by BCERE0021_RS12275.
- Ergosterol + NADP+ <=> Ergosta-5,7,22,24,(28)-tetraen-3beta-ol + H+ + NADPH in the cytosol. ergosterol:NADP+ D24(241)-oxidoreductase, encoded by WP_000008053.1.

Genes: WP_000486380.1, BCERE0021_RS24250, BCERE0021_RS12275, WP_000008053.1